Pathway: Cysteine and methionine metabolism - Chlamydia psittaci NJ1
KEGG pathway cpsn00270
Organism: Chlamydia psittaci NJ1 (Prokaryotes > Bacteria > Chlamydiota > Chlamydia)
Derived from the reference map by orthology, which does not show that the pathway is active here.
Class: Metabolism > Amino acid metabolism

Reactions:
* 5'-Methylthioadenosine => S-Methyl-5-thio-D-ribose 1-phosphate. 5'-Methylthioadenosine + Orthophosphate <=> Adenine + S-Methyl-5-thio-D-ribose 1-phosphate (R01402, EC 2.4.2.28). Catalysed by purine-nucleoside/S-methyl-5'-thioadenosine phosphorylase / adenosine deaminase: B712_0461.
* L-Aspartate => 4-Phospho-L-aspartate. ATP + L-Aspartate <=> ADP + 4-Phospho-L-aspartate (R00480, EC 2.7.2.4). Catalysed by aspartate kinase: B712_0761.
* 4-Phospho-L-aspartate => L-Aspartate 4-semialdehyde. L-Aspartate 4-semialdehyde + Orthophosphate + NADP+ <=> 4-Phospho-L-aspartate + NADPH + H+ (R02291, EC 1.2.1.11). Catalysed by aspartate-semialdehyde dehydrogenase: asd (B712_0762).
* 3-Sulfino-L-alanine => 3-Sulfinylpyruvate. 3-Sulfino-L-alanine + 2-Oxoglutarate <=> 3-Sulfinylpyruvate + L-Glutamate (R02619, EC 2.6.1.1). Catalysed by aspartate aminotransferase: B712_0006.
* L-Cysteine <=> Mercaptopyruvate. L-Cysteine + 2-Oxoglutarate <=> Mercaptopyruvate + Glutamate (R00896, EC 2.6.1.1). Catalysed by aspartate aminotransferase: B712_0006.
* L-Cysteate <=> 3-Sulfopyruvate. L-Cysteate + 2-Oxoglutarate <=> 3-Sulfopyruvate + L-Glutamate (R02433, EC 2.6.1.1). Catalysed by aspartate aminotransferase: B712_0006.
* (2R)-3-Sulfolactate <=> 3-Sulfopyruvate. (2R)-3-Sulfolactate + NAD+ <=> 3-Sulfopyruvate + NADH + H+ (R07136, EC 1.1.1.37). Catalysed by malate dehydrogenase: mdh (B712_0785).
